A KEGG organism pathway
Organism: Acetobacter pasteurianus IFO 3283-32 (Prokaryotes > Bacteria > Alphaproteobacteria > Acetobacter)
Projected from a reference pathway through KEGG orthologs, so not all of it need apply to this organism.

Genes:
APA32_00600: SSU ribosomal protein S1 [K02945]
APA32_19430: SSU ribosomal protein S2P [K02967]
APA32_09370: SSU ribosomal protein S3P [K02982]
APA32_10390: SSU ribosomal protein S4P [K02986]
APA32_09480: SSU ribosomal protein S5P [K02988]
APA32_09930: SSU ribosomal protein S6P [K02990]
APA32_09300: SSU ribosomal protein S7P [K02992]
APA32_09450: SSU ribosomal protein S8P [K02994]
APA32_24720: SSU ribosomal protein S9P [K02996]
APA32_09315: SSU ribosomal protein S10P [K02946]
APA32_09540: SSU ribosomal protein S11P [K02948]
APA32_09290: SSU ribosomal protein S12P [K02950]
APA32_09530: SSU ribosomal protein S13P [K02952]
APA32_09440: SSU ribosomal protein S14P [K02954]
APA32_24360: SSU ribosomal protein S15P [K02956]
APA32_17170: SSU ribosomal protein S16P [K02959]
APA32_09400: SSU ribosomal protein S17P [K02961]
APA32_09940: SSU ribosomal protein S18P [K02963]
APA32_09355: SSU ribosomal protein S19P [K02965]
APA32_12330: SSU ribosomal protein S20P [K02968]
APA32_17100: SSU ribosomal protein S21P [K02970]
APA32_09240: LSU ribosomal protein L1P [K02863]
APA32_09350: LSU ribosomal protein L2P [K02886]
APA32_09320: LSU ribosomal protein L3P [K02906]
APA32_09330: LSU ribosomal protein L4P [K02926]
APA32_09430: LSU ribosomal protein L5P [K02931]
APA32_09460: LSU ribosomal protein L6P [K02933]
APA32_09260: LSU ribosomal protein L12P [K02935]
APA32_09950: LSU ribosomal protein L9P [K02939]
APA32_09250: LSU ribosomal protein L10P [K02864]
APA32_09230: LSU ribosomal protein L11P [K02867]
APA32_24730: LSU ribosomal protein L13P [K02871]
APA32_09410: LSU ribosomal protein L14P [K02874]
APA32_09500: LSU ribosomal protein L15P [K02876]
APA32_09380: LSU ribosomal protein L16P [K02878]
APA32_09560: LSU ribosomal protein L17P [K02879]
APA32_09470: LSU ribosomal protein L18P [K02881]
APA32_17140: LSU ribosomal protein L19P [K02884]
APA32_10310: LSU ribosomal protein L20P [K02887]
APA32_18810: LSU ribosomal protein L21P [K02888]
APA32_09360: LSU ribosomal protein L22P [K02890]
APA32_09340: LSU ribosomal protein L23P [K02892]
APA32_09420: LSU ribosomal protein L24P [K02895]
APA32_03710: LSU ribosomal protein L25P [K02897]
APA32_18820: LSU ribosomal protein L27P [K02899]
APA32_16680: LSU ribosomal protein L28P [K02902]
APA32_09390: LSU ribosomal protein L29P [K02904]
APA32_09490: LSU ribosomal protein L30P [K02907]
APA32_10540: LSU ribosomal protein L31P [K02909]
APA32_17020: LSU ribosomal protein L32P [K02911]
APA32_10960: LSU ribosomal protein L33P [K02913]
APA32_06640: LSU ribosomal protein L34 [K02914]
APA32_10300: LSU ribosomal protein L35P [K02916]
rrs5 (APA32_14420): 16S ribosomal RNA of rrnE operon [K01977]
rrs1 (APA32_25560): 16S ribosomal RNA of rrnA operon [K01977]
rrs4 (APA32_16020): 16S ribosomal RNA of rrnD operon [K01977]
rrs2 (APA32_24130): 16S ribosomal RNA of rrnB operon [K01977]
rrs3 (APA32_21020): 16S ribosomal RNA of rrnC operon [K01977]
rrl5 (APA32_14390): 23S ribosomal RNA of rrnE operon [K01980]
rrl4 (APA32_15990): 23S ribosomal RNA of rrnD operon [K01980]
rrl3 (APA32_20990): 23S ribosomal RNA of rrnC operon [K01980]
rrl1 (APA32_25530): 23S ribosomal RNA of rrnA operon [K01980]
rrl2 (APA32_24100): 23S ribosomal RNA of rrnB operon [K01980]
rrf5 (APA32_14380): 5S ribosomal RNA of rrnE operon [K01985]
rrf3 (APA32_20980): 5S ribosomal RNA of rrnC operon [K01985]
rrf4 (APA32_15980): 5S ribosomal RNA of rrnD operon [K01985]
rrf2 (APA32_24090): 5S ribosomal RNA of rrnB operon [K01985]
rrf1 (APA32_25520): 5S ribosomal RNA of rrnA operon [K01985]

This pathway is Ribosome - Acetobacter pasteurianus IFO 3283-32.
KEGG pathway apz03010
Class: Genetic Information Processing > Translation
